Lipopolysaccharide biosynthesis in Marinobacter hydrocarbonoclasticus ATCC 49840
Subsystem of Path2Models BMID000000142542, a genome-scale metabolic model of Marinobacter hydrocarbonoclasticus ATCC 49840. It holds 15 reactions and 14 genes.
The model assigns no subsystems; reactions are grouped by the KEGG pathway of their KEGG reaction, so a group may be only a fragment of its pathway. Arrows are two-way because the pipeline did not curate directions.

reaction | equation | compartment | EC | gene rule | PMID
D-glycero-beta-D-manno-heptose-7-phosphate aldose-ketose-isomerase | sedoheptulose 7-phosphate(2-) <-> D-glycero-beta-D-manno-heptose 7-phosphate | intracellular | 5.3.1.28 | MARHY_RS03735 [MARHY0779] | -
R05146 | (KDO)2-(lauroyl)-lipid IVA + holo-[acyl-carrier protein] <-> a dodecanoyl-[acp] + (KDO)2-lipid IVA | intracellular | 2.3.1.- | MARHY_RS03185 [MARHY0664] or lpxL [MARHY0670] | -
CMP-3-deoxy-D-manno-oct-2-ulosonate:(KDO)-lipid IVA 3-deoxy-D-manno-oct-2-ulosonate transferase | H(+) + CMP + (KDO)2-lipid IVA <-> (KDO)-lipid IVA + CMP-3-deoxy-D-manno-octulosonate | intracellular | 2.4.99.13 | waaA [MARHY0671] | -
CTP:3-deoxy-D-manno-octulosonate cytidylyltransferase | H(+) + diphosphate(3-) + CMP-3-deoxy-D-manno-octulosonate <-> CTP(3-) + 3-deoxy-D-manno-octulosonate | intracellular | 2.7.7.38 | kdsB [MARHY1570] | -
3-Deoxy-D-manno-octulosonate-8-phosphate 8-phosphohydrolase | phosphate + 3-deoxy-D-manno-octulosonate <-> 8-phosphonato-3-deoxy-D-manno-oct-2-ulosonate(3-) + H2O | intracellular | 3.1.3.45 | MARHY_RS12375 [MARHY2595] | -
phosphoenolpyruvate:D-arabinose-5-phosphate C-(1-carboxyvinyl)transferase (phosphate-hydrolysing, 2-carboxy-2-oxoethyl-forming) | D-arabinose 5-phosphate + H2O + phosphoenolpyruvate <-> 8-phosphonato-3-deoxy-D-manno-oct-2-ulosonate(3-) + phosphate | intracellular | 2.5.1.55, 4.1.2.16 | kdsA [MARHY2368] | -
CMP-3-deoxy-D-manno-oct-2-ulosonate:lipid IVA 3-deoxy-D-manno-oct-2-ulosonate transferase | H(+) + (KDO)-lipid IVA + CMP <-> lipid IVA(4-) + CMP-3-deoxy-D-manno-octulosonate | intracellular | 2.4.99.12 | waaA [MARHY0671] | -
ATP:2,3,2',3'-tetrakis(3-hydroxytetradecanoyl)-D-glucosaminyl-beta-D-1,6-glucosaminyl-alpha-phosphate 4-O'-phosphotransferase | H(+) + lipid IVA(4-) + ADP <-> lipid A disaccharide + ATP | intracellular | 2.7.1.130 | lpxK [MARHY1568] | -
UDP-2,3-bis(3-hydroxytetradecanoyl)glucosamine:2,3-bis-(3-hydroxytetradecanoyl)-alpha-D-glucosaminyl-1-phosphate 2,3-bis(3-hydroxytetradecanoyl)-glucosaminyltransferase | H(+) + lipid A disaccharide + UDP <-> UDP-2,3-bis(3-hydroxytetradecanoyl)-D-glucosamine(2-) + lipid X(2-) | intracellular | 2.4.1.182 | lpxB [MARHY2460] | -
UDP-2,3-bis[(3R)-3-hydroxymyristoyl]-alpha-D-glucosamine 2,3-bis[(3R)-3-hydroxymyristoyl]-beta-D-glucosaminyl 1-phosphate phosphohydrolase | 2 H(+) + lipid X(2-) + UMP(2-) <-> UDP-2,3-bis(3-hydroxytetradecanoyl)-D-glucosamine(2-) + H2O | intracellular | 3.6.1.54 | lpxH [MARHY1454] | -
(3R)-3-hydroxymyristoyl-[acyl-carrier protein]:UDP-3-O-[(3R)-3-hydroxymyristoyl]-alpha-D-glucosamine N-acetyltransferase | UDP-2,3-bis(3-hydroxytetradecanoyl)-D-glucosamine(2-) + holo-[acyl-carrier protein] <-> (3R)-3-Hydroxytetradecanoyl-[acyl-carrier protein] + UDP-3-O-[(3R)-3-hydroxytetradecanoyl]-D-glucosamine(1-) | intracellular | 2.3.1.191 | lpxD [MARHY2463] | -
(R)-3-Hydroxytetradecanoly-[acyl-carrier-protein]:UDP-N-acetyl-glucosamine 3-O-(3-hydroxytetradecanoyl)transferase | UDP-3-O-[(3R)-3-hydroxytetradecanoyl]-N-acetyl-alpha-D-glucosamine + holo-[acyl-carrier protein] <-> (3R)-3-Hydroxytetradecanoyl-[acyl-carrier protein] + UDP-N-acetyl-alpha-D-glucosamine(2-) | intracellular | 2.3.1.129 | lpxA [MARHY2461] | -
UDP-3-O-[(3R)-3-hydroxymyristoyl]-N-acetylglucosamine amidohydrolase | H2O + UDP-3-O-[(3R)-3-hydroxytetradecanoyl]-N-acetyl-alpha-D-glucosamine <-> UDP-3-O-[(3R)-3-hydroxytetradecanoyl]-D-glucosamine(1-) + acetate | intracellular | 3.5.1.108 | lpxC [MARHY0799] | -
ATP:(KDO)-lipid IVA 3-deoxy-alpha-D-manno-oct-2-ulopyranose 4-phosphotransferase | H(+) + 4-phospho-(KDO)-lipid IVA + ADP <-> (KDO)-lipid IVA + ATP | intracellular | 2.7.1.166 | MARHY_RS03100 [MARHY0647] | -
D-glycero-alpha-D-manno-heptose 7-phosphate aldose-ketose-isomerase | sedoheptulose 7-phosphate(2-) <-> D-glycero-alpha-D-manno-heptose 7-phosphate | intracellular | 5.3.1.28 | MARHY_RS03735 [MARHY0779] | -

Genes: kdsB, MARHY_RS12375, lpxK, lpxB, MARHY_RS03735, MARHY_RS03185, lpxL, waaA, lpxH, kdsA, lpxD, lpxC, lpxA, MARHY_RS03100